Organism: Escherichia coli O26:H11 str. 11368
Category: Metabolite Pathway / Metabolic
Propagated by homology from SMP0000854

Description:
Beta-D-glucuronosides, D-glucuronate and D-fructuronate can be used as a source of carbon for E.coli. They are imported into E.coli's periplasmic space by membrane-associated protein (UidC/gusC), and are further imported into cytoplasm by hydrogen symporter. Beta-glucuronides undergoes hydrolysis by beta-D-glucuronidase to form D-glucuronate. D-glucuronate is isomerized by D-glucuronate isomerase to form D-fructuronate. D-fructuronate is further reduced to D-mannonate by D-mannonate oxidoreductase. D-mannonate dehydratase dehydrated to yield 2-dehydro-3-deoxy-D-gluconate. At this point, a common enzyme, 2-keto-3-deoxygluconokinase, phosphorylates 2-dehydro-3-deoxy-D-gluconate to yield 2-dehydro-3-deoxy-D-gluconate-6-phosphate. This product is then process by KHG/KDPG aldolase which in turn produces D-Glyceraldehyde 3-phosphate and Pyruvic Acid which then go into their respective sub pathways: glycolysis and pyruvate dehydrogenase. The pathway can also start from 3 other points: a hydrogen ion symporter (gluconate/fructuronate transporter GntP) of D-fructuronate, a hydrogen ion symporter (Hexuronate transporter) of aldehydo-D-galacturonate that spontaneously turns into D-tagaturonate. This compound can also be obtained by the reaction of aldehydo-L-galactonate with a NAD dependent l-galactonate oxidoreductase resulting in the release of NADH, hydrogen ion. Tagaturonate then undergoes an NADH-dependent reduction to D-altronate through an altronate oxidoreductase. D-altronate undergoes dehydration to yield 2-dehydro-3-deoxy-D-gluconate, the third and last point where the reaction can start from a hydrogen symporter of a 2-dehydro-3-deoy-D-gluconate.

Pathway: Hexuronide and Hexuronate Degradation (SMP0426877)